output (mishakula-group/BioEMMA_article): glucose and glucose-1-phosphate degradation
Organism: an organism or community that the file does not name
58 reactions and 8 genes.

- H2O + Glucose-1-phosphate -> Phosphate + D-Glucose in the cytosol. D-Glucose-1-phosphate phosphohydrolase (EC 3.1.3.10), encoded by BJKHBEAE_00422 or BJKHBEAE_03556 or BJKHBEAE_03599.
- D-Glucose + ATP -> H+ + ADP + D-glucose-6-phosphate in the cytosol. ATP:D-glucose 6-phosphotransferase (EC 2.7.1.1, 2.7.1.2), encoded by BJKHBEAE_00916.
- Glucose-1-phosphate <-> D-glucose-6-phosphate in the cytosol. alpha-D-Glucose 1-phosphate 1,6-phosphomutase (EC 5.4.2.2), encoded by BJKHBEAE_03280 or BJKHBEAE_03732.
- D-Glucose + ITP -> H+ + D-glucose-6-phosphate + IDP in the cytosol. ITP:D-glucose 6-phosphotransferase (EC 2.7.1.1, 2.7.1.2), encoded by BJKHBEAE_00916.
- D-Glucose + dATP -> H+ + D-glucose-6-phosphate + dADP in the cytosol. dATP:D-glucose 6-phosphotransferase (EC 2.7.1.1, 2.7.1.2), encoded by BJKHBEAE_00916.
- D-Glucose + Q -> Gluconolactone + QH2 in the cytosol. D-glucose:ubiquinone oxidoreductase (EC 1.1.5.2), encoded by BJKHBEAE_01615.
- H2O + Gluconolactone -> H+ + GLCN in the cytosol. D-Glucono-1,5-lactone lactonohydrolase (EC 3.1.1.17), no gene assigned.
- H2O [cytosol] + Gluconolactone [cytosol] -> GLCN [cytosol] + H+ [extracellular space]. gluconolactonase (EC 3.1.1.17), no gene assigned.
- ATP + D-Fructose -> H+ + ADP + D-fructose-6-phosphate in the cytosol. ATP:D-fructose 6-phosphotransferase (EC 2.7.1.1, 2.7.1.2), encoded by BJKHBEAE_00916.
- D-Fructose + ITP -> H+ + IDP + D-fructose-6-phosphate in the cytosol. ITP:D-fructose 6-phosphotransferase (EC 2.7.1.1, 2.7.1.2), encoded by BJKHBEAE_00916.
- Ribose 1-phosphate <-> ribose-5-phosphate in the cytosol. D-Ribose 1,5-phosphomutase (EC 5.4.2.2), encoded by BJKHBEAE_02290 or BJKHBEAE_03280 or BJKHBEAE_03732.
- D-Fructose + dATP -> H+ + D-fructose-6-phosphate + dADP in the cytosol. dATP:D-fructose 6-phosphotransferase (EC 2.7.1.1, 2.7.1.2), encoded by BJKHBEAE_00916.
- ATP + D-Mannose -> H+ + ADP + D-mannose-6-phosphate in the cytosol. ATP:D-mannose 6-phosphotransferase (EC 2.7.1.1, 2.7.1.2), encoded by BJKHBEAE_00916.
- ITP + D-Mannose -> H+ + IDP + D-mannose-6-phosphate in the cytosol. ITP:D-mannose 6-phosphotransferase (EC 2.7.1.1, 2.7.1.2), encoded by BJKHBEAE_00916.
- dATP + D-Mannose -> H+ + D-mannose-6-phosphate + dADP in the cytosol. dATP:D-mannose 6-phosphotransferase (EC 2.7.1.1, 2.7.1.2), encoded by BJKHBEAE_00916.
- ATP + GLUM -> H+ + ADP + D-Glucosamine phosphate in the cytosol. ATP:D-glucosamine 6-phosphotransferase (EC 2.7.1.1, 2.7.1.2), encoded by BJKHBEAE_00916.
- ITP + GLUM -> H+ + IDP + D-Glucosamine phosphate in the cytosol. ITP:D-glucosamine 6-phosphotransferase (EC 2.7.1.1, 2.7.1.2), encoded by BJKHBEAE_00916.
- dATP + GLUM -> H+ + D-Glucosamine phosphate + dADP in the cytosol. dATP:D-glucosamine 6-phosphotransferase (EC 2.7.1.1, 2.7.1.2), encoded by BJKHBEAE_00916.
- H2O + L-Arabinono-1,5-lactone -> H+ + L-Arabinonate in the cytosol. L-Arabinono-1,5-lactone lactonohydrolase (EC 3.1.1.17), no gene assigned.
- ATP + D-Hexose -> ADP + D-Hexose 6-phosphate in the cytosol. ATP:D-hexose 6-phosphotransferase (EC 2.7.1.1, 2.7.1.2), encoded by BJKHBEAE_00916.
- ITP + D-Hexose -> IDP + D-Hexose 6-phosphate in the cytosol. ITP:D-hexose 6-phosphotransferase (EC 2.7.1.1, 2.7.1.2), encoded by BJKHBEAE_00916.
- dATP + D-Hexose -> dADP + D-Hexose 6-phosphate in the cytosol. dATP:D-hexose 6-phosphotransferase (EC 2.7.1.1, 2.7.1.2), encoded by BJKHBEAE_00916.
- ATP + Sorbitol -> H+ + ADP + Sorbitol 6-phosphate in the cytosol. ATP:D-hexose 6-phosphotransferase (EC 2.7.1.1, 2.7.1.2), encoded by BJKHBEAE_00916.
- ITP + Sorbitol -> H+ + IDP + Sorbitol 6-phosphate in the cytosol. ITP:D-hexose 6-phosphotransferase (EC 2.7.1.1, 2.7.1.2), encoded by BJKHBEAE_00916.
- Sorbitol + dATP -> H+ + dADP + Sorbitol 6-phosphate in the cytosol. dATP:D-hexose 6-phosphotransferase (EC 2.7.1.1, 2.7.1.2), encoded by BJKHBEAE_00916.
- H2O + L-Gulonolactone <-> H+ + Gulonate in the cytosol. L-Gulono-1,4-lactone lactonohydrolase (EC 3.1.1.17), no gene assigned.
- alpha-D-Hexose 1-phosphate <-> alpha-D-Hexose 6-phosphate in the cytosol. alpha-D-Hexose 1-phosphate 1,6-phosphomutase (EC 5.4.2.2), encoded by BJKHBEAE_03280 or BJKHBEAE_03732.
- H2O + 2-Oxepanone -> H+ + 6-Hydroxyhexanoate in the cytosol. epsilon-Caprolactone lactonohydrolase (EC 3.1.1.17), no gene assigned.
- H2O + Dehydroascorbate -> 2,3-Dioxo-L-gulonate in the cytosol. L-Dehydroascorbate lactonohydrolase (EC 3.1.1.17), no gene assigned.
- H2O + N-Acetyl-D-galactosamine 1-phosphate -> Phosphate + H+ + N-Acetyl-D-chondrosamine in the cytosol. N-acetyl-D-galactosamine 1-phosphatase (periplasm) (EC 3.1.3.10), encoded by BJKHBEAE_00422 or BJKHBEAE_03556 or BJKHBEAE_03599.
- H2O + N-Acetyl-D-glucosamine1-phosphate -> Phosphate + N-Acetyl-D-glucosamine in the cytosol. N-acetyl-D-glucosamine 1-phosphatase (periplasm) (EC 3.1.3.10), encoded by BJKHBEAE_00422 or BJKHBEAE_03556 or BJKHBEAE_03599.
- H2O + D-Galactose 1-phosphate -> Phosphate + Galactose in the cytosol. D-galactose 1-phosphatase (EC 3.1.3.10), encoded by BJKHBEAE_00422 or BJKHBEAE_03556 or BJKHBEAE_03599.
- Glucose-1-phosphate <-> beta-D-Glucose 6-phosphate in the cytosol. alpha-D-glucose 1,6-phosphomutase (EC 5.4.2.2), encoded by BJKHBEAE_03280 or BJKHBEAE_03732.
- H2O + Glucose-1-phosphate -> Phosphate + beta-D-Glucose in the cytosol. D-Glucose-1-phosphate phosphohydrolase (EC 3.1.3.10), encoded by BJKHBEAE_00422 or BJKHBEAE_03556 or BJKHBEAE_03599.
- beta-D-Glucose + ATP -> H+ + ADP + beta-D-Glucose 6-phosphate in the cytosol. ATP:beta-D-glucose 6-phosphotransferase (EC 2.7.1.1, 2.7.1.2), encoded by BJKHBEAE_00916.
- beta-D-Glucose + ITP -> H+ + IDP + beta-D-Glucose 6-phosphate in the cytosol. ITP:D-glucose 6-phosphotransferase (EC 2.7.1.1, 2.7.1.2), encoded by BJKHBEAE_00916.
- beta-D-Glucose + dATP -> H+ + dADP + beta-D-Glucose 6-phosphate in the cytosol. dATP:D-glucose 6-phosphotransferase (EC 2.7.1.1, 2.7.1.2), encoded by BJKHBEAE_00916.
- beta-D-Glucose + Q -> Gluconolactone + QH2 in the cytosol. D-glucose:ubiquinone oxidoreductase (EC 1.1.5.2), encoded by BJKHBEAE_01615.
- ATP + D-Fructose -> H+ + ADP + 6-O-phosphonato-beta-D-fructofuranose in the cytosol. ATP:D-fructose 6-phosphotransferase (EC 2.7.1.1, 2.7.1.2), encoded by BJKHBEAE_00916.
- D-Fructose + ITP -> H+ + IDP + 6-O-phosphonato-beta-D-fructofuranose in the cytosol. ITP:D-fructose 6-phosphotransferase (EC 2.7.1.1, 2.7.1.2), encoded by BJKHBEAE_00916.
- H2O + Glucose-1-phosphate -> Phosphate + ALPHA-D-GLUCOSE in the cytosol. alpha-D-glucose-1-phosphate phosphohydrolase (EC 3.1.3.10), encoded by BJKHBEAE_00422 or BJKHBEAE_03556 or BJKHBEAE_03599.
- ITP + ALPHA-D-GLUCOSE -> H+ + IDP + 6-O-phosphonato-alpha-D-glucopyranose in the cytosol. ITP:D-glucose 6-phosphotransferase (EC 2.7.1.1, 2.7.1.2), encoded by BJKHBEAE_00916.
- dATP + ALPHA-D-GLUCOSE -> H+ + dADP + 6-O-phosphonato-alpha-D-glucopyranose in the cytosol. dATP:D-glucose 6-phosphotransferase (EC 2.7.1.1, 2.7.1.2), encoded by BJKHBEAE_00916.
- ATP + ALPHA-D-GLUCOSE -> H+ + ADP + 6-O-phosphonato-alpha-D-glucopyranose in the cytosol. ATP:alpha-D-glucose 6-phosphotransferase (EC 2.7.1.1, 2.7.1.2), encoded by BJKHBEAE_00916.
- Q + ALPHA-D-GLUCOSE -> Gluconolactone + QH2 in the cytosol. D-glucose:ubiquinone oxidoreductase (EC 1.1.5.2), encoded by BJKHBEAE_01615.
- Ribose 1-phosphate <-> alpha-D-Ribose 5-phosphate in the cytosol. D-Ribose 1,5-phosphomutase (EC 5.4.2.2), encoded by BJKHBEAE_02290 or BJKHBEAE_03280 or BJKHBEAE_03732.
- D-Fructose + dATP -> H+ + dADP + 6-O-phosphonato-beta-D-fructofuranose in the cytosol. dATP:D-fructose 6-phosphotransferase (EC 2.7.1.1, 2.7.1.2), encoded by BJKHBEAE_00916.
- ATP + ALPHA-D-MANNOSE -> H+ + ADP + D-mannose-6-phosphate in the cytosol. ATP:D-mannose 6-phosphotransferase (EC 2.7.1.1, 2.7.1.2), encoded by BJKHBEAE_00916.
- ATP + beta-D-Mannose -> H+ + ADP + D-mannose-6-phosphate in the cytosol. ATP:D-mannose 6-phosphotransferase (EC 2.7.1.1, 2.7.1.2), encoded by BJKHBEAE_00916.
- ITP + ALPHA-D-MANNOSE -> H+ + IDP + D-mannose-6-phosphate in the cytosol. ITP:D-mannose 6-phosphotransferase (EC 2.7.1.1, 2.7.1.2), encoded by BJKHBEAE_00916.
- ITP + beta-D-Mannose -> H+ + IDP + D-mannose-6-phosphate in the cytosol. ITP:D-mannose 6-phosphotransferase (EC 2.7.1.1, 2.7.1.2), encoded by BJKHBEAE_00916.
- dATP + ALPHA-D-MANNOSE -> H+ + D-mannose-6-phosphate + dADP in the cytosol. dATP:D-mannose 6-phosphotransferase (EC 2.7.1.1, 2.7.1.2), encoded by BJKHBEAE_00916.
- dATP + beta-D-Mannose -> H+ + D-mannose-6-phosphate + dADP in the cytosol. dATP:D-mannose 6-phosphotransferase (EC 2.7.1.1, 2.7.1.2), encoded by BJKHBEAE_00916.
- ATP + beta-D-Glucosamine -> H+ + ADP + D-Glucosamine phosphate in the cytosol. ATP:D-glucosamine 6-phosphotransferase (EC 2.7.1.1, 2.7.1.2), encoded by BJKHBEAE_00916.
- ITP + beta-D-Glucosamine -> H+ + IDP + D-Glucosamine phosphate in the cytosol. ITP:D-glucosamine 6-phosphotransferase (EC 2.7.1.1, 2.7.1.2), encoded by BJKHBEAE_00916.
- dATP + beta-D-Glucosamine -> H+ + D-Glucosamine phosphate + dADP in the cytosol. dATP:D-glucosamine 6-phosphotransferase (EC 2.7.1.1, 2.7.1.2), encoded by BJKHBEAE_00916.
- ATP + FRUCTOSE -> H+ + ADP + 6-O-phosphonato-beta-D-fructofuranose in the cytosol. ATP:D-fructose 6-phosphotransferase (EC 2.7.1.1, 2.7.1.2), encoded by BJKHBEAE_00916.
- H2O + Glucose-1-phosphate -> Phosphate + (2R,3S,4R,5R)-2,3,4,5,6-pentahydroxyhexanal in the cytosol. alpha-D-glucose-1-phosphate phosphohydrolase (EC 3.1.3.10), encoded by BJKHBEAE_00422 or BJKHBEAE_03556 or BJKHBEAE_03599.